Sulfur cycle - Mycolicibacterium parafortuitum
KEGG pathway mpat01320
Organism: Mycolicibacterium parafortuitum (Prokaryotes > Bacteria > Actinomycetota > Mycolicibacterium)
Genes are placed on KEGG's reference pathway by orthology. The organism may not use every step.
Only part of this genome's gene assignments is listed here.
Class: Pathway map

Sulfur is one of the six most common chemical elements CHNOPS that constitute living organisms. This map shows a biogeochemical cycle of sulfur compounds and how different microorganisms are responsible for chemical transformations under different environments including atmospheric, hydrospheric and lithospheric environments. Details of chemical reactions and responsible enzymes are shown in map00920 for Sulfur metabolism. Here chemical transformations are represented by KEGG modules, including sulfur reduction from elemental sulfur to hydrogen sulfide by sulfur-reducing bacteria and archaea, sulfide oxidation from hydrogen sulfide to elemental sulfur by sulfur-oxidizing phototrophs, sulfur oxidataion from thiosulfate to sulfate by sulfur-oxidizing chemotrophs, dissimilatory sulfate reduction by sulfate-reducing bacteria and archaea, and assimilatory sulfate reduction by both prokaryotes and eukaryotes excluding animals.

Assimilatory sulfate reduction, sulfate => H2S (module M00176, complete in this genome):
Step 1: Sulfate => Adenylyl sulfate. ATP + Sulfate <=> Diphosphate + Adenylyl sulfate (R00529, EC 2.7.7.4). Catalysed by bifunctional enzyme CysN/CysC: cysNC_1 (MPNTM1_00827), cysNC_2 (MPNTM1_02837); sulfate adenylyltransferase subunit 2: cysD_1 (MPNTM1_00826), cysD_2 (MPNTM1_02836).
Step 2: Adenylyl sulfate => 3'-Phosphoadenylyl sulfate. ATP + Adenylyl sulfate <=> ADP + 3'-Phosphoadenylyl sulfate (R00509, EC 2.7.1.25). Catalysed by bifunctional enzyme CysN/CysC: cysNC_1, cysNC_2.
Step 3: 3'-Phosphoadenylyl sulfate => Sulfite. Thioredoxin + 3'-Phosphoadenylyl sulfate <=> Thioredoxin disulfide + Sulfite + Adenosine 3',5'-bisphosphate (R02021, EC 1.8.4.8). Catalysed by phosphoadenosine phosphosulfate reductase: cysH (MPNTM1_03281).
Step 4: Sulfite => Hydrogen sulfide. Reaction R00858 or R00859.

Modules complete in this genome:
  Assimilatory sulfate reduction, sulfate => H2S (M00176)
